MetaCyc:geranylgeranyl diphosphate biosynthesis in an organism or community that the file does not name
Subsystem of Model Exported from COBRA Toolbox (emilpaulitz/PCM), a genome-scale metabolic model of an organism or community that the file does not name. It holds 18 reactions and 9 genes.

- [PR0101] Isopentenyl_diphosphate + [PR010301] trans_trans-Farnesyl_diphosphate + 8.18611 prot_G00842 → Diphosphate, Pyrophosphate + Geranylgeranyl_diphosphate in the chloroplast. geranylgeranyl pyrophosphate synthetase d0 (EC 2.5.1.29), encoded by ATShahdara_3G18980. Rhea 17653, 17654; KEGG R02061; MetaNetX MNXR198305.
- Diphosphate, Pyrophosphate + Geranylgeranyl_diphosphate + 8.18611 prot_G00842 → [PR0101] Isopentenyl_diphosphate + [PR010301] trans_trans-Farnesyl_diphosphate in the chloroplast. geranylgeranyl_pyrophosphate_synthetase_d0 (reversible) (EC 2.5.1.29), encoded by ATShahdara_3G18980. Rhea 17653, 17654; KEGG R02061; MetaNetX MNXR198305.
- [PR0101] Isopentenyl_diphosphate + [PR010301] trans_trans-Farnesyl_diphosphate + 8.12197 prot_G00787 → Diphosphate, Pyrophosphate + Geranylgeranyl_diphosphate in the chloroplast. geranylgeranyl pyrophosphate synthetase d0 (EC 2.5.1.29), encoded by ATShahdara_3G19000. Rhea 17653, 17654; KEGG R02061; MetaNetX MNXR198305.
- Diphosphate, Pyrophosphate + Geranylgeranyl_diphosphate + 8.12197 prot_G00787 → [PR0101] Isopentenyl_diphosphate + [PR010301] trans_trans-Farnesyl_diphosphate in the chloroplast. geranylgeranyl_pyrophosphate_synthetase_d0 (reversible) (EC 2.5.1.29), encoded by ATShahdara_3G19000. Rhea 17653, 17654; KEGG R02061; MetaNetX MNXR198305.
- [PR0101] Isopentenyl_diphosphate + [PR010301] trans_trans-Farnesyl_diphosphate + 8.15051 prot_G00808 → Diphosphate, Pyrophosphate + Geranylgeranyl_diphosphate in the chloroplast. geranylgeranyl pyrophosphate synthetase d0 (EC 2.5.1.29), encoded by ATShahdara_3G19030. Rhea 17653, 17654; KEGG R02061; MetaNetX MNXR198305.
- Diphosphate, Pyrophosphate + Geranylgeranyl_diphosphate + 8.15051 prot_G00808 → [PR0101] Isopentenyl_diphosphate + [PR010301] trans_trans-Farnesyl_diphosphate in the chloroplast. geranylgeranyl_pyrophosphate_synthetase_d0 (reversible) (EC 2.5.1.29), encoded by ATShahdara_3G19030. Rhea 17653, 17654; KEGG R02061; MetaNetX MNXR198305.
- [PR0101] Isopentenyl_diphosphate + [PR010301] trans_trans-Farnesyl_diphosphate + 8.05758 prot_G00720 → Diphosphate, Pyrophosphate + Geranylgeranyl_diphosphate in the chloroplast. geranylgeranyl pyrophosphate synthetase d0 (EC 2.5.1.29), encoded by ATShahdara_3G38440. Rhea 17653, 17654; KEGG R02061; MetaNetX MNXR198305.
- Diphosphate, Pyrophosphate + Geranylgeranyl_diphosphate + 8.05758 prot_G00720 → [PR0101] Isopentenyl_diphosphate + [PR010301] trans_trans-Farnesyl_diphosphate in the chloroplast. geranylgeranyl_pyrophosphate_synthetase_d0 (reversible) (EC 2.5.1.29), encoded by ATShahdara_3G38440. Rhea 17653, 17654; KEGG R02061; MetaNetX MNXR198305.
- [PR0101] Isopentenyl_diphosphate + [PR010301] trans_trans-Farnesyl_diphosphate + 8.19722 prot_G00911 → Diphosphate, Pyrophosphate + Geranylgeranyl_diphosphate in the chloroplast. geranylgeranyl pyrophosphate synthetase d0 (EC 2.5.1.29), encoded by ATShahdara_3G39530. Rhea 17653, 17654; KEGG R02061; MetaNetX MNXR198305.
- Diphosphate, Pyrophosphate + Geranylgeranyl_diphosphate + 8.19722 prot_G00911 → [PR0101] Isopentenyl_diphosphate + [PR010301] trans_trans-Farnesyl_diphosphate in the chloroplast. geranylgeranyl_pyrophosphate_synthetase_d0 (reversible) (EC 2.5.1.29), encoded by ATShahdara_3G39530. Rhea 17653, 17654; KEGG R02061; MetaNetX MNXR198305.
- [PR0101] Isopentenyl_diphosphate + [PR010301] trans_trans-Farnesyl_diphosphate + 8.45076 prot_G01096 → Diphosphate, Pyrophosphate + Geranylgeranyl_diphosphate in the chloroplast. geranylgeranyl pyrophosphate synthetase d0 (EC 2.5.1.29), encoded by ATShahdara_4G43760. Rhea 17653, 17654; KEGG R02061; MetaNetX MNXR198305.
- Diphosphate, Pyrophosphate + Geranylgeranyl_diphosphate + 8.45076 prot_G01096 → [PR0101] Isopentenyl_diphosphate + [PR010301] trans_trans-Farnesyl_diphosphate in the chloroplast. geranylgeranyl_pyrophosphate_synthetase_d0 (reversible) (EC 2.5.1.29), encoded by ATShahdara_4G43760. Rhea 17653, 17654; KEGG R02061; MetaNetX MNXR198305.
- [PR0101] Isopentenyl_diphosphate + [PR010301] trans_trans-Farnesyl_diphosphate + 11.6275 prot_Q76FS5 → Diphosphate, Pyrophosphate + Geranylgeranyl_diphosphate in the chloroplast. geranylgeranyl pyrophosphate synthetase d0 (EC 2.5.1.29), encoded by At1g17050. Rhea 17653, 17654; KEGG R02061; MetaNetX MNXR198305.
- Diphosphate, Pyrophosphate + Geranylgeranyl_diphosphate + 11.6275 prot_Q76FS5 → [PR0101] Isopentenyl_diphosphate + [PR010301] trans_trans-Farnesyl_diphosphate in the chloroplast. geranylgeranyl_pyrophosphate_synthetase_d0 (reversible) (EC 2.5.1.29), encoded by At1g17050. Rhea 17653, 17654; KEGG R02061; MetaNetX MNXR198305.
- [PR0101] Isopentenyl_diphosphate + [PR010301] trans_trans-Farnesyl_diphosphate + 11.2293 prot_Q8S948 → Diphosphate, Pyrophosphate + Geranylgeranyl_diphosphate in the chloroplast. geranylgeranyl pyrophosphate synthetase d0 (EC 2.5.1.29), encoded by At1g78510. Rhea 17653, 17654; KEGG R02061; MetaNetX MNXR198305.
- Diphosphate, Pyrophosphate + Geranylgeranyl_diphosphate + 11.2293 prot_Q8S948 → [PR0101] Isopentenyl_diphosphate + [PR010301] trans_trans-Farnesyl_diphosphate in the chloroplast. geranylgeranyl_pyrophosphate_synthetase_d0 (reversible) (EC 2.5.1.29), encoded by At1g78510. Rhea 17653, 17654; KEGG R02061; MetaNetX MNXR198305.
- [PR0101] Isopentenyl_diphosphate + [PR010301] trans_trans-Farnesyl_diphosphate + 7.39722 prot_G00982 + 8.45076 prot_G01096 → Diphosphate, Pyrophosphate + Geranylgeranyl_diphosphate in the chloroplast. geranylgeranyl pyrophosphate synthetase d0 (EC 2.5.1.29), encoded by ATShahdara_4G43760 and ATShahdara_4G45400. Rhea 17653, 17654; KEGG R02061; MetaNetX MNXR198305.
- Diphosphate, Pyrophosphate + Geranylgeranyl_diphosphate + 7.39722 prot_G00982 + 8.45076 prot_G01096 → [PR0101] Isopentenyl_diphosphate + [PR010301] trans_trans-Farnesyl_diphosphate in the chloroplast. geranylgeranyl_pyrophosphate_synthetase_d0 (reversible) (EC 2.5.1.29), encoded by ATShahdara_4G43760 and ATShahdara_4G45400. Rhea 17653, 17654; KEGG R02061; MetaNetX MNXR198305.